Cardiolipin Biosynthesis CL(14:1(9Z)/16:1(9Z)/20:4(5Z,8Z,11Z,14Z)/22:0) (SMP0097370, PW098393)

Organism: Drosophila melanogaster
Category: Metabolite Pathway / Metabolic

Summary:
Cardiolipin (CL) is an important component of the inner mitochondrial membrane where it constitutes about 20% of the total lipid composition. It is essential for the optimal function of numerous enzymes that are involved in mitochondrial energy metabolism (Wikipedia). Cardiolipin biosynthesis occurs mainly in the mitochondria, but there also exists an alternative synthesis route for CDP-diacylglycerol that takes place in the endoplasmic reticulum. This second route may supplement this pathway. All membrane-localized enzymes are coloured dark green in the image. First, dihydroxyacetone phosphate (or glycerone phosphate) from glycolysis is used by the cytosolic enzyme glycerol-3-phosphate dehydrogenase [NAD(+)] to synthesize sn-glycerol 3-phosphate. Second, the mitochondrial outer membrane enzyme glycerol-3-phosphate acyltransferase esterifies an acyl-group to the sn-1 position of sn-glycerol 3-phosphate to form 1-acyl-sn-glycerol 3-phosphate (lysophosphatidic acid or LPA). Third, the enzyme 1-acyl-sn-glycerol-3-phosphate acyltransferase converts LPA into phosphatidic acid (PA or 1,2-diacyl-sn-glycerol 3-phosphate) by esterifying an acyl-group to the sn-2 position of the glycerol backbone. PA is then transferred to the inner mitochondrial membrane to continue cardiolipin synthesis. Fourth, magnesium-dependent phosphatidate cytidylyltransferase catalyzes the conversion of PA into CDP-diacylglycerol. Fifth, CDP-diacylglycerol--glycerol-3-phosphate 3-phosphatidyltransferase synthesizes phosphatidylglycerophosphate (PGP). Sixth, phosphatidylglycerophosphatase and protein-tyrosine phosphatase dephosphorylates PGP to form phosphatidylglycerol (PG). Last, cardiolipin synthase catalyzes the synthesis of cardiolipin by transferring a phosphatidyl group from a second CDP-diacylglycerol to PG. It requires a divalent metal cation cofactor.

Steps:
1. NADH + Dihydroxyacetone phosphate + Hydrogen Ion => NAD + Glycerol 3-phosphate; enzyme: Glycerol-3-phosphate dehydrogenase [NAD(+)], cytoplasmic (Gpdh)
2. Myristoleoyl-CoA + Glycerol 3-phosphate => Coenzyme A + LPA(14:1(9Z)/0:0); enzyme: BcDNA.GH07066 (mino)
3. LPA(14:1(9Z)/0:0) + Palmitoleyl-CoA => Coenzyme A + PA(14:1(9Z)/16:1(9Z)); enzyme: 1-acyl-sn-glycerol-3-phosphate acyltransferase (Agpat1)
4. Transport: PA(14:1(9Z)/16:1(9Z)) [Mitochondrial Outer Membrane] => PA(14:1(9Z)/16:1(9Z)) [Mitochondrial Inner Membrane]
5. PA(14:1(9Z)/16:1(9Z)) + Cytidine triphosphate => CDP-DG(14:1(9Z)/16:1(9Z)) + Pyrophosphate; enzyme: Phosphatidate cytidylyltransferase (CdsA-RA); EC 2.7.7.41
6. CDP-DG(14:1(9Z)/16:1(9Z)) + Glycerol 3-phosphate => PGP(14:1(9Z)/16:1(9Z)) + Cytidine monophosphate; enzyme: CDP-diacylglycerol--glycerol-3-phosphate 3-phosphatidyltransferase (PL D); EC 2.7.8.5
7. PGP(14:1(9Z)/16:1(9Z)) + Water => PG(14:1(9Z)/16:1(9Z)) + Phosphate; enzyme: Phosphatidylglycerophosphatase and protein-tyrosine phosphatase 1 (PTPMT1)
8. CDP-DG(20:4(5Z,8Z,11Z,14Z)/22:0) + PG(14:1(9Z)/16:1(9Z)) => Cytidine monophosphate + CL(14:1(9Z)/16:1(9Z)/20:4(5Z,8Z,11Z,14Z)/22:0); enzyme: Probable cardiolipin synthase (CMP-forming) (CLS)

Linked pathways:
Glycolysis via Dihydroxyacetone phosphate

Proteins:
Phosphatidate cytidylyltransferase (CdsA-RA, B6IDT4); BcDNA.GH07066 (mino, Q9Y137); 1-acyl-sn-glycerol-3-phosphate acyltransferase (Agpat1, Q9VYJ4); Glycerol-3-phosphate dehydrogenase [NAD(+)], cytoplasmic (Gpdh, Q9VML0); CDP-diacylglycerol--glycerol-3-phosphate 3-phosphatidyltransferase (PL D, Q9VE36); Phosphatidylglycerophosphatase and protein-tyrosine phosphatase 1 (PTPMT1, Q9VCI6); Probable cardiolipin synthase (CMP-forming) (CLS, Q9VBN4)

Metabolites:
CDP-DG(14:1(9Z)/16:1(9Z)); CDP-DG(20:4(5Z,8Z,11Z,14Z)/22:0); CL(14:1(9Z)/16:1(9Z)/20:4(5Z,8Z,11Z,14Z)/22:0); Coenzyme A; Cytidine monophosphate; Cytidine triphosphate; Dihydroxyacetone phosphate; Glycerol 3-phosphate; Hydrogen Ion; LPA(14:1(9Z)/0:0); Myristoleoyl-CoA; NAD; NADH; PA(14:1(9Z)/16:1(9Z)); PG(14:1(9Z)/16:1(9Z)); PGP(14:1(9Z)/16:1(9Z)); Palmitoleyl-CoA; Phosphate; Pyrophosphate; Water

References:
PMID 21676256, PMID 22409430, PMID 21985965, PMID 10731132, PMID 12537568, PMID 12537572